Nitrogen metabolism in Kurthia senegalensis
Subsystem of 1033740.3 (emmamglass/ProbioticsAndWomensHealth), a genome-scale metabolic model of Kurthia senegalensis. It holds 4 reactions and 11 genes.
The model file names no subsystems; reactions are grouped by the subsystem or pathway that their identifiers have in BiGG, VMH, KEGG or MetaCyc, so a group may be only a fragment of its pathway.
Identifiers like gtn:GTNG_1755 are KEGG genes, often of other species, which seem to stand in for this genome's matching genes.

1. ethylnitronate:oxygen 2-oxidoreductase (nitrite-forming) (rxn14250_c), EC 1.13.12.16
   Ethylnitronate + FMNH2 + O2 + H+ <=> FMN + Acetaldehyde + Nitrite + H2O  (cytosol)
   Genes: gtn:GTNG_1755 or spae:E2C16_05805 or amij:EQM06_11510 or abut:Ami103574_14870

2. ammonium-hydroxide:NADP+ oxidoreductase (rxn14028_c), EC 1.7.1.4
   3 NADH + 4 H+ + Nitrite => NH4OH + H2O + 3 NAD  (cytosol)
   Genes: tsh:Tsac_1487 or dsy:DSY1991

3. ATP:carbamate phosphotransferase (rxn01016_c), EC 2.7.2.2
   Carbamate + ATP <=> ADP + Carbamoylphosphate  (cytosol)
   Genes: kzo:NCTC404_00123 or kur:ASO14_2216 or haxi:HAALTHF_04080n or cmed:FE773_04890

4. reduced ferredoxin:dinitrogen oxidoreductase (ATP-hydrolysing) (rxn06874_c), EC 1.18.6.1
   N2 + 16 H2O + 16 ATP + 8 Reducedferredoxin <=> H2 + 16 ADP + 16 Phosphate + 2 NH3 + 6 H+ + 8 Oxidizedferredoxin  (cytosol)
   Genes: metf:CFE53_03355